One subsystem of KBase model GCF_000025945.1, a genome-scale metabolic model of Desulfotalea psychrophila LSv54: 6 reactions and 6 genes.
The model file names no subsystems; reactions are grouped by the subsystem or pathway that their identifiers have in BiGG, VMH, KEGG or MetaCyc, so a group may be only a fragment of its pathway.

- 1-deoxy-D-xylulose5-phosphate + 3-Amino-2-oxopropyl phosphate -> 2 H2O + Phosphate + H+ + Pyridoxine phosphate in the cytosol. pyridoxine 5'-phosphate synthase (EC 2.6.99.2), encoded by DP_RS08140.
- H2O + NAD + D-Erythrose4-phosphate -> NADH + 2 H+ + 4-Phosphoerythronate in the cytosol. D-erythrose 4-phosphate:NAD+ oxidoreductase (EC 1.2.1.72), encoded by DP_RS04185 or DP_RS10085.
- NAD + 4-(Phosphonooxy)-threonine <-> NADH + H+ + 2-Amino-3-oxo-4-phosphonooxybutyrate in the cytosol. NAD-dependent threonine 4-phosphate dehydrogenase (EC 1.1.1.262), encoded by DP_RS14230.
- H2O + 4-(Phosphonooxy)-threonine -> Phosphate + 4-Hydroxy-L-threonine in the cytosol. O-Phospho-4-hydroxy-L-threonine phospho-lyase (adding water) (EC 4.2.3.1), encoded by DP_RS13295.
- 2-Oxoglutarate + 4-(Phosphonooxy)-threonine <-> L-Glutamate + 2-Oxo-3-hydroxy-4-phosphobutanoate in the cytosol. O-Phospho-4-hydroxy-L-threonine:2-oxoglutarate aminotransferase (EC 2.6.1.52), encoded by DP_RS09895.
- L-Glutamine + Glyceraldehyde3-phosphate + D-Ribulose5-phosphate -> 3 H2O + Phosphate + Pyridoxal phosphate + L-Glutamate + H+ in the cytosol. Pyridoxal 5-phosphate synthase, no gene assigned.

Subsystem: Vitamin B6 metabolism